AGORA 1.03 Mycobacterium fortuitum subsp. fortuitum DSM 46621: Fatty acid synthesis (part 3 of 3)
Organism: Mycobacterium fortuitum subsp. fortuitum DSM 46621
157 reactions and 166 genes.

- 2-methylcrotonoyl-CoA(4-) + Water <=> (2S,3S)-3-hydroxy-2-methylbutanoyl-CoA(4-) in the cytosol. 2-Methylprop-2-enoyl-CoA (2-Methylbut-2-enoyl-CoA), encoded by (g.25575.CDS.636 or g.25575.CDS.5115 or g.25575.CDS.3788 or g.25575.CDS.1727 or g.25575.CDS.426 or g.25575.CDS.1179 or g.25575.CDS.5737 or g.25575.CDS.3398 or g.25575.CDS.4200 or g.25575.CDS.1938 or g.25575.CDS.1912 or g.25575.CDS.5943 or g.25575.CDS.122 or g.25575.CDS.850 or g.25575.CDS.4751 or g.25575.CDS.4035 or g.25575.CDS.803 or g.25575.CDS.1492 or g.25575.CDS.92 or g.25575.CDS.2293 or g.25575.CDS.4259 or g.25575.CDS.146 or g.25575.CDS.6024 or g.25575.CDS.1233 or g.25575.CDS.1524 or g.25575.CDS.5389 or g.25575.CDS.1670 or g.25575.CDS.3340 or g.25575.CDS.1488 or g.25575.CDS.3597 or g.25575.CDS.343 or g.25575.CDS.5725 or g.25575.CDS.5819 or g.25575.CDS.3936 or g.25575.CDS.1261 or g.25575.CDS.1811 or g.25575.CDS.90) or g.25575.CDS.5132.
- (2S,3S)-3-hydroxy-2-methylbutanoyl-CoA(4-) + Nicotinamide adenine dinucleotide <=> 2-methylacetoacetyl-CoA(4-) + proton + Nicotinamide adenine dinucleotide - reduced in the cytosol. 3-hydroxyacyl-CoA dehydrogenase (2-Methylacetoacetyl-CoA) (EC 1.1.1.178, 1.1.1.35), encoded by ((g.25575.CDS.1033 or g.25575.CDS.3488 or g.25575.CDS.156 or g.25575.CDS.4343 or g.25575.CDS.5132) and g.25575.CDS.5132) or (g.25575.CDS.1033 or g.25575.CDS.3488 or g.25575.CDS.156 or g.25575.CDS.5132 or g.25575.CDS.4343).
- ATP + Coenzyme A + tetradecanoate (n-C14:0) <=> AMP + Diphosphate + Tetradecanoyl-CoA (n-C14:0CoA) in the cytosol. fatty-acid--CoA ligase (tetradecanoate), encoded by g.25575.CDS.179 or g.25575.CDS.5120 or g.25575.CDS.2215 or g.25575.CDS.684 or g.25575.CDS.4209 or g.25575.CDS.3437 or g.25575.CDS.4299 or g.25575.CDS.2321 or g.25575.CDS.4094 or g.25575.CDS.5196 or g.25575.CDS.5133 or g.25575.CDS.2879 or g.25575.CDS.2455 or g.25575.CDS.2516 or g.25575.CDS.1094 or g.25575.CDS.2472 or g.25575.CDS.784 or g.25575.CDS.1371 or g.25575.CDS.5415 or g.25575.CDS.4952 or g.25575.CDS.2160 or g.25575.CDS.4519 or g.25575.CDS.4000 or g.25575.CDS.2797 or g.25575.CDS.703 or g.25575.CDS.539 or g.25575.CDS.1910 or g.25575.CDS.5088 or g.25575.CDS.1107 or g.25575.CDS.1700 or g.25575.CDS.4333 or g.25575.CDS.1563 or g.25575.CDS.4865 or g.25575.CDS.510 or g.25575.CDS.5330 or g.25575.CDS.5413 or g.25575.CDS.903 or g.25575.CDS.1141 or g.25575.CDS.1351 or g.25575.CDS.4097 or g.25575.CDS.5321 or g.25575.CDS.4668 or g.25575.CDS.6031 or g.25575.CDS.1618 or g.25575.CDS.3556 or g.25575.CDS.2174 or g.25575.CDS.2754 or g.25575.CDS.1978 or g.25575.CDS.332 or g.25575.CDS.1077 or g.25575.CDS.2846 or g.25575.CDS.744 or g.25575.CDS.235 or g.25575.CDS.1479 or g.25575.CDS.5973 or g.25575.CDS.5467 or g.25575.CDS.3258 or g.25575.CDS.2196 or g.25575.CDS.4584 or g.25575.CDS.4290 or g.25575.CDS.1795 or g.25575.CDS.5507.
- ATP + Coenzyme A + Hexadecanoate (n-C16:0) <=> AMP + Palmitoyl-CoA (n-C16:0CoA) + Diphosphate in the cytosol. fatty-acid--CoA ligase (hexadecanoate) (EC 6.2.1.3), encoded by g.25575.CDS.744 or g.25575.CDS.1479 or g.25575.CDS.235 or g.25575.CDS.1077 or g.25575.CDS.2846 or g.25575.CDS.5467 or g.25575.CDS.3258 or g.25575.CDS.5973 or g.25575.CDS.4290 or g.25575.CDS.2196 or g.25575.CDS.4584 or g.25575.CDS.5507 or g.25575.CDS.1795 or g.25575.CDS.4865 or g.25575.CDS.510 or g.25575.CDS.1141 or g.25575.CDS.903 or g.25575.CDS.1351 or g.25575.CDS.5413 or g.25575.CDS.5330 or g.25575.CDS.4668 or g.25575.CDS.6031 or g.25575.CDS.4097 or g.25575.CDS.5321 or g.25575.CDS.1978 or g.25575.CDS.332 or g.25575.CDS.1618 or g.25575.CDS.2174 or g.25575.CDS.2754 or g.25575.CDS.3556 or g.25575.CDS.5415 or g.25575.CDS.1371 or g.25575.CDS.4952 or g.25575.CDS.784 or g.25575.CDS.2160 or g.25575.CDS.539 or g.25575.CDS.4000 or g.25575.CDS.2797 or g.25575.CDS.4519 or g.25575.CDS.703 or g.25575.CDS.1700 or g.25575.CDS.4333 or g.25575.CDS.1563 or g.25575.CDS.1910 or g.25575.CDS.1107 or g.25575.CDS.5088 or g.25575.CDS.5120 or g.25575.CDS.179 or g.25575.CDS.2215 or g.25575.CDS.5196 or g.25575.CDS.4094 or g.25575.CDS.2321 or g.25575.CDS.5133 or g.25575.CDS.2879 or g.25575.CDS.684 or g.25575.CDS.4209 or g.25575.CDS.3437 or g.25575.CDS.4299 or g.25575.CDS.1094 or g.25575.CDS.2455 or g.25575.CDS.2516 or g.25575.CDS.2472.
- ATP + Coenzyme A + Hexadecenoate (n-C16:1) <=> AMP + Hexadecenoyl-CoA (n-C16:1CoA) + Diphosphate in the cytosol. Fatty-Acid- Coenzyme A Ligase (Hexadecenoate), encoded by g.25575.CDS.2472 or g.25575.CDS.2455 or g.25575.CDS.2516 or g.25575.CDS.1094 or g.25575.CDS.684 or g.25575.CDS.4299 or g.25575.CDS.4209 or g.25575.CDS.3437 or g.25575.CDS.4094 or g.25575.CDS.5133 or g.25575.CDS.2321 or g.25575.CDS.5196 or g.25575.CDS.2879 or g.25575.CDS.179 or g.25575.CDS.5120 or g.25575.CDS.2215 or g.25575.CDS.1910 or g.25575.CDS.1107 or g.25575.CDS.5088 or g.25575.CDS.1700 or g.25575.CDS.4333 or g.25575.CDS.1563 or g.25575.CDS.4000 or g.25575.CDS.703 or g.25575.CDS.2797 or g.25575.CDS.4519 or g.25575.CDS.539 or g.25575.CDS.2160 or g.25575.CDS.784 or g.25575.CDS.5415 or g.25575.CDS.1371 or g.25575.CDS.4952 or g.25575.CDS.1618 or g.25575.CDS.3556 or g.25575.CDS.2174 or g.25575.CDS.2754 or g.25575.CDS.1978 or g.25575.CDS.332 or g.25575.CDS.4097 or g.25575.CDS.5321 or g.25575.CDS.4668 or g.25575.CDS.6031 or g.25575.CDS.5330 or g.25575.CDS.5413 or g.25575.CDS.903 or g.25575.CDS.1351 or g.25575.CDS.1141 or g.25575.CDS.510 or g.25575.CDS.4865 or g.25575.CDS.1795 or g.25575.CDS.5507 or g.25575.CDS.4584 or g.25575.CDS.2196 or g.25575.CDS.4290 or g.25575.CDS.5973 or g.25575.CDS.5467 or g.25575.CDS.3258 or g.25575.CDS.2846 or g.25575.CDS.1077 or g.25575.CDS.744 or g.25575.CDS.1479 or g.25575.CDS.235.
- ATP + Coenzyme A + octadecanoate (n-C18:0) <=> AMP + Diphosphate + Stearoyl-CoA (n-C18:0CoA) in the cytosol. fatty-acid--CoA ligase (octadecanoate) (EC 6.2.1.3), encoded by g.25575.CDS.1371 or g.25575.CDS.5415 or g.25575.CDS.4952 or g.25575.CDS.784 or g.25575.CDS.2160 or g.25575.CDS.539 or g.25575.CDS.4519 or g.25575.CDS.4000 or g.25575.CDS.2797 or g.25575.CDS.703 or g.25575.CDS.1700 or g.25575.CDS.4333 or g.25575.CDS.1563 or g.25575.CDS.5088 or g.25575.CDS.1910 or g.25575.CDS.1107 or g.25575.CDS.179 or g.25575.CDS.5120 or g.25575.CDS.2215 or g.25575.CDS.4094 or g.25575.CDS.5133 or g.25575.CDS.2321 or g.25575.CDS.5196 or g.25575.CDS.2879 or g.25575.CDS.684 or g.25575.CDS.4299 or g.25575.CDS.4209 or g.25575.CDS.3437 or g.25575.CDS.1094 or g.25575.CDS.2455 or g.25575.CDS.2516 or g.25575.CDS.2472 or g.25575.CDS.744 or g.25575.CDS.1479 or g.25575.CDS.235 or g.25575.CDS.1077 or g.25575.CDS.2846 or g.25575.CDS.5467 or g.25575.CDS.3258 or g.25575.CDS.5973 or g.25575.CDS.4290 or g.25575.CDS.4584 or g.25575.CDS.2196 or g.25575.CDS.5507 or g.25575.CDS.1795 or g.25575.CDS.510 or g.25575.CDS.4865 or g.25575.CDS.903 or g.25575.CDS.1141 or g.25575.CDS.1351 or g.25575.CDS.5413 or g.25575.CDS.5330 or g.25575.CDS.4668 or g.25575.CDS.6031 or g.25575.CDS.4097 or g.25575.CDS.5321 or g.25575.CDS.1978 or g.25575.CDS.332 or g.25575.CDS.1618 or g.25575.CDS.3556 or g.25575.CDS.2174 or g.25575.CDS.2754.
- ATP + Coenzyme A + octadecenoate (n-C18:1) <=> AMP + Octadecenoyl-CoA (n-C18:1CoA) + Diphosphate in the cytosol. fatty-acid--CoA ligase (octadecenoate), encoded by g.25575.CDS.1978 or g.25575.CDS.332 or g.25575.CDS.1618 or g.25575.CDS.2754 or g.25575.CDS.2174 or g.25575.CDS.3556 or g.25575.CDS.4668 or g.25575.CDS.6031 or g.25575.CDS.4097 or g.25575.CDS.5321 or g.25575.CDS.1141 or g.25575.CDS.903 or g.25575.CDS.1351 or g.25575.CDS.5413 or g.25575.CDS.5330 or g.25575.CDS.510 or g.25575.CDS.4865 or g.25575.CDS.5507 or g.25575.CDS.1795 or g.25575.CDS.4290 or g.25575.CDS.2196 or g.25575.CDS.4584 or g.25575.CDS.5467 or g.25575.CDS.3258 or g.25575.CDS.5973 or g.25575.CDS.744 or g.25575.CDS.235 or g.25575.CDS.1479 or g.25575.CDS.1077 or g.25575.CDS.2846 or g.25575.CDS.2472 or g.25575.CDS.1094 or g.25575.CDS.2455 or g.25575.CDS.2516 or g.25575.CDS.4094 or g.25575.CDS.5133 or g.25575.CDS.2321 or g.25575.CDS.5196 or g.25575.CDS.2879 or g.25575.CDS.684 or g.25575.CDS.4209 or g.25575.CDS.4299 or g.25575.CDS.3437 or g.25575.CDS.5120 or g.25575.CDS.179 or g.25575.CDS.2215 or g.25575.CDS.1700 or g.25575.CDS.4333 or g.25575.CDS.1563 or g.25575.CDS.1910 or g.25575.CDS.1107 or g.25575.CDS.5088 or g.25575.CDS.539 or g.25575.CDS.4000 or g.25575.CDS.2797 or g.25575.CDS.4519 or g.25575.CDS.703 or g.25575.CDS.2160 or g.25575.CDS.5415 or g.25575.CDS.1371 or g.25575.CDS.4952 or g.25575.CDS.784.
- ATP + Coenzyme A + Fatty acid (Anteiso-C15:0) <=> fa4coa,Anteiso-C15:0 CoA Anteisopentadecanoyl-CoA + AMP + Diphosphate in the cytosol. fatty-acid--CoA ligase (ANTEISO15), encoded by g.25575.CDS.2516 or g.25575.CDS.2455 or g.25575.CDS.1094 or g.25575.CDS.2472 or g.25575.CDS.2215 or g.25575.CDS.179 or g.25575.CDS.5120 or g.25575.CDS.4209 or g.25575.CDS.3437 or g.25575.CDS.4299 or g.25575.CDS.684 or g.25575.CDS.4094 or g.25575.CDS.5133 or g.25575.CDS.2321 or g.25575.CDS.5196 or g.25575.CDS.2879 or g.25575.CDS.4000 or g.25575.CDS.4519 or g.25575.CDS.2797 or g.25575.CDS.703 or g.25575.CDS.539 or g.25575.CDS.1910 or g.25575.CDS.1107 or g.25575.CDS.5088 or g.25575.CDS.1563 or g.25575.CDS.4333 or g.25575.CDS.1700 or g.25575.CDS.784 or g.25575.CDS.4952 or g.25575.CDS.1371 or g.25575.CDS.5415 or g.25575.CDS.2160 or g.25575.CDS.5321 or g.25575.CDS.4097 or g.25575.CDS.6031 or g.25575.CDS.4668 or g.25575.CDS.2174 or g.25575.CDS.3556 or g.25575.CDS.2754 or g.25575.CDS.1618 or g.25575.CDS.332 or g.25575.CDS.1978 or g.25575.CDS.510 or g.25575.CDS.4865 or g.25575.CDS.5413 or g.25575.CDS.5330 or g.25575.CDS.1141 or g.25575.CDS.1351 or g.25575.CDS.903 or g.25575.CDS.2196 or g.25575.CDS.4584 or g.25575.CDS.4290 or g.25575.CDS.1795 or g.25575.CDS.5507 or g.25575.CDS.2846 or g.25575.CDS.1077 or g.25575.CDS.235 or g.25575.CDS.1479 or g.25575.CDS.744 or g.25575.CDS.5973 or g.25575.CDS.3258 or g.25575.CDS.5467.
- ATP + Coenzyme A + Fatty acid (Anteiso-C17:0) <=> fa12coa,Anteiso-C17:0 CoA Anteisoheptadecanoyl-CoA + AMP + Diphosphate in the cytosol. fatty-acid--CoA ligase (ANTEISO17), encoded by g.25575.CDS.5973 or g.25575.CDS.5467 or g.25575.CDS.3258 or g.25575.CDS.2846 or g.25575.CDS.1077 or g.25575.CDS.744 or g.25575.CDS.1479 or g.25575.CDS.235 or g.25575.CDS.1795 or g.25575.CDS.5507 or g.25575.CDS.2196 or g.25575.CDS.4584 or g.25575.CDS.4290 or g.25575.CDS.5413 or g.25575.CDS.5330 or g.25575.CDS.1351 or g.25575.CDS.903 or g.25575.CDS.1141 or g.25575.CDS.510 or g.25575.CDS.4865 or g.25575.CDS.1618 or g.25575.CDS.2174 or g.25575.CDS.2754 or g.25575.CDS.3556 or g.25575.CDS.1978 or g.25575.CDS.332 or g.25575.CDS.4097 or g.25575.CDS.5321 or g.25575.CDS.4668 or g.25575.CDS.6031 or g.25575.CDS.2160 or g.25575.CDS.784 or g.25575.CDS.5415 or g.25575.CDS.1371 or g.25575.CDS.4952 or g.25575.CDS.1910 or g.25575.CDS.1107 or g.25575.CDS.5088 or g.25575.CDS.1700 or g.25575.CDS.1563 or g.25575.CDS.4333 or g.25575.CDS.4000 or g.25575.CDS.4519 or g.25575.CDS.2797 or g.25575.CDS.703 or g.25575.CDS.539 or g.25575.CDS.684 or g.25575.CDS.4299 or g.25575.CDS.4209 or g.25575.CDS.3437 or g.25575.CDS.4094 or g.25575.CDS.2321 or g.25575.CDS.5133 or g.25575.CDS.2879 or g.25575.CDS.5196 or g.25575.CDS.5120 or g.25575.CDS.179 or g.25575.CDS.2215 or g.25575.CDS.2472 or g.25575.CDS.2455 or g.25575.CDS.2516 or g.25575.CDS.1094.
- ATP + Coenzyme A + Fatty acid (Iso-C14:0) <=> AMP + fa1coa,Iso-C14:0 CoA Isotetradecanoyl-CoA + Diphosphate in the cytosol. fatty-acid--CoA ligase (ISO14), encoded by g.25575.CDS.6031 or g.25575.CDS.4668 or g.25575.CDS.5321 or g.25575.CDS.4097 or g.25575.CDS.332 or g.25575.CDS.1978 or g.25575.CDS.2174 or g.25575.CDS.3556 or g.25575.CDS.2754 or g.25575.CDS.1618 or g.25575.CDS.4865 or g.25575.CDS.510 or g.25575.CDS.903 or g.25575.CDS.1141 or g.25575.CDS.1351 or g.25575.CDS.5330 or g.25575.CDS.5413 or g.25575.CDS.4290 or g.25575.CDS.4584 or g.25575.CDS.2196 or g.25575.CDS.5507 or g.25575.CDS.1795 or g.25575.CDS.1479 or g.25575.CDS.235 or g.25575.CDS.744 or g.25575.CDS.2846 or g.25575.CDS.1077 or g.25575.CDS.3258 or g.25575.CDS.5467 or g.25575.CDS.5973 or g.25575.CDS.1094 or g.25575.CDS.2516 or g.25575.CDS.2455 or g.25575.CDS.2472 or g.25575.CDS.2215 or g.25575.CDS.179 or g.25575.CDS.5120 or g.25575.CDS.4094 or g.25575.CDS.2879 or g.25575.CDS.2321 or g.25575.CDS.5133 or g.25575.CDS.5196 or g.25575.CDS.4209 or g.25575.CDS.3437 or g.25575.CDS.4299 or g.25575.CDS.684 or g.25575.CDS.539 or g.25575.CDS.4000 or g.25575.CDS.2797 or g.25575.CDS.4519 or g.25575.CDS.703 or g.25575.CDS.4333 or g.25575.CDS.1563 or g.25575.CDS.1700 or g.25575.CDS.1910 or g.25575.CDS.1107 or g.25575.CDS.5088 or g.25575.CDS.4952 or g.25575.CDS.5415 or g.25575.CDS.1371 or g.25575.CDS.784 or g.25575.CDS.2160.
- ATP + Coenzyme A + Fatty acid (Iso-C15:0) <=> AMP + fa3coa,Iso-C15:0 CoA Isopentadecanoyl-CoA + Diphosphate in the cytosol. fatty-acid--CoA ligase (ISO15), encoded by g.25575.CDS.1795 or g.25575.CDS.5507 or g.25575.CDS.4584 or g.25575.CDS.2196 or g.25575.CDS.4290 or g.25575.CDS.5973 or g.25575.CDS.5467 or g.25575.CDS.3258 or g.25575.CDS.1077 or g.25575.CDS.2846 or g.25575.CDS.744 or g.25575.CDS.235 or g.25575.CDS.1479 or g.25575.CDS.1618 or g.25575.CDS.2754 or g.25575.CDS.2174 or g.25575.CDS.3556 or g.25575.CDS.1978 or g.25575.CDS.332 or g.25575.CDS.4097 or g.25575.CDS.5321 or g.25575.CDS.4668 or g.25575.CDS.6031 or g.25575.CDS.5413 or g.25575.CDS.5330 or g.25575.CDS.903 or g.25575.CDS.1351 or g.25575.CDS.1141 or g.25575.CDS.510 or g.25575.CDS.4865 or g.25575.CDS.1910 or g.25575.CDS.1107 or g.25575.CDS.5088 or g.25575.CDS.1700 or g.25575.CDS.4333 or g.25575.CDS.1563 or g.25575.CDS.4519 or g.25575.CDS.4000 or g.25575.CDS.2797 or g.25575.CDS.703 or g.25575.CDS.539 or g.25575.CDS.2160 or g.25575.CDS.784 or g.25575.CDS.5415 or g.25575.CDS.1371 or g.25575.CDS.4952 or g.25575.CDS.2472 or g.25575.CDS.2455 or g.25575.CDS.2516 or g.25575.CDS.1094 or g.25575.CDS.684 or g.25575.CDS.3437 or g.25575.CDS.4209 or g.25575.CDS.4299 or g.25575.CDS.4094 or g.25575.CDS.2321 or g.25575.CDS.5133 or g.25575.CDS.5196 or g.25575.CDS.2879 or g.25575.CDS.5120 or g.25575.CDS.179 or g.25575.CDS.2215.
- ATP + Coenzyme A + Fatty acid (iso-C16:0) <=> AMP + fa6coa,Iso-C16:0 CoA Isohexadecanoyl-CoA + Diphosphate in the cytosol. fatty-acid--CoA ligase (ISO16), encoded by g.25575.CDS.2472 or g.25575.CDS.1094 or g.25575.CDS.2455 or g.25575.CDS.2516 or g.25575.CDS.4094 or g.25575.CDS.2321 or g.25575.CDS.5196 or g.25575.CDS.5133 or g.25575.CDS.2879 or g.25575.CDS.684 or g.25575.CDS.4209 or g.25575.CDS.3437 or g.25575.CDS.4299 or g.25575.CDS.5120 or g.25575.CDS.179 or g.25575.CDS.2215 or g.25575.CDS.1700 or g.25575.CDS.4333 or g.25575.CDS.1563 or g.25575.CDS.1910 or g.25575.CDS.5088 or g.25575.CDS.1107 or g.25575.CDS.539 or g.25575.CDS.4000 or g.25575.CDS.2797 or g.25575.CDS.4519 or g.25575.CDS.703 or g.25575.CDS.2160 or g.25575.CDS.1371 or g.25575.CDS.5415 or g.25575.CDS.4952 or g.25575.CDS.784 or g.25575.CDS.1978 or g.25575.CDS.332 or g.25575.CDS.1618 or g.25575.CDS.3556 or g.25575.CDS.2174 or g.25575.CDS.2754 or g.25575.CDS.4668 or g.25575.CDS.6031 or g.25575.CDS.4097 or g.25575.CDS.5321 or g.25575.CDS.1351 or g.25575.CDS.1141 or g.25575.CDS.903 or g.25575.CDS.5413 or g.25575.CDS.5330 or g.25575.CDS.4865 or g.25575.CDS.510 or g.25575.CDS.5507 or g.25575.CDS.1795 or g.25575.CDS.4290 or g.25575.CDS.2196 or g.25575.CDS.4584 or g.25575.CDS.5467 or g.25575.CDS.3258 or g.25575.CDS.5973 or g.25575.CDS.744 or g.25575.CDS.235 or g.25575.CDS.1479 or g.25575.CDS.2846 or g.25575.CDS.1077.
- ATP + Coenzyme A + Fatty acid (Iso-C17:0) <=> AMP + fa11coa, Iso-C17:0 CoA Isoheptadecanoyl-CoA + Diphosphate in the cytosol. fatty-acid--CoA ligase (ISO17), encoded by g.25575.CDS.2455 or g.25575.CDS.2516 or g.25575.CDS.1094 or g.25575.CDS.2472 or g.25575.CDS.5120 or g.25575.CDS.179 or g.25575.CDS.2215 or g.25575.CDS.684 or g.25575.CDS.4209 or g.25575.CDS.4299 or g.25575.CDS.3437 or g.25575.CDS.5196 or g.25575.CDS.4094 or g.25575.CDS.2321 or g.25575.CDS.5133 or g.25575.CDS.2879 or g.25575.CDS.4000 or g.25575.CDS.2797 or g.25575.CDS.703 or g.25575.CDS.4519 or g.25575.CDS.539 or g.25575.CDS.1107 or g.25575.CDS.1910 or g.25575.CDS.5088 or g.25575.CDS.1700 or g.25575.CDS.4333 or g.25575.CDS.1563 or g.25575.CDS.784 or g.25575.CDS.1371 or g.25575.CDS.5415 or g.25575.CDS.4952 or g.25575.CDS.2160 or g.25575.CDS.4097 or g.25575.CDS.5321 or g.25575.CDS.4668 or g.25575.CDS.6031 or g.25575.CDS.1618 or g.25575.CDS.3556 or g.25575.CDS.2174 or g.25575.CDS.2754 or g.25575.CDS.1978 or g.25575.CDS.332 or g.25575.CDS.510 or g.25575.CDS.4865 or g.25575.CDS.5413 or g.25575.CDS.5330 or g.25575.CDS.903 or g.25575.CDS.1351 or g.25575.CDS.1141 or g.25575.CDS.4584 or g.25575.CDS.2196 or g.25575.CDS.4290 or g.25575.CDS.1795 or g.25575.CDS.5507 or g.25575.CDS.1077 or g.25575.CDS.2846 or g.25575.CDS.744 or g.25575.CDS.1479 or g.25575.CDS.235 or g.25575.CDS.5973 or g.25575.CDS.5467 or g.25575.CDS.3258.
- Acetoacetyl-CoA + proton + Nicotinamide adenine dinucleotide - reduced <=> (S)-3-hydroxybutanoyl-CoA(4-) + Nicotinamide adenine dinucleotide in the cytosol. 3-hydroxyacyl-CoA dehydrogenase (acetoacetyl-CoA) (EC 1.1.1.35), encoded by (g.25575.CDS.5132 and (g.25575.CDS.3488 or g.25575.CDS.1033 or g.25575.CDS.4343 or g.25575.CDS.5132 or g.25575.CDS.156)) or (g.25575.CDS.5132 or g.25575.CDS.4343 or g.25575.CDS.156 or g.25575.CDS.3488 or g.25575.CDS.1033).
- (S)-3-hydroxybutanoyl-CoA(4-) <=> crotonoyl-CoA(4-) + Water in the cytosol. 3-hydroxyacyl-CoA dehydratase (3-hydroxybutanoyl-CoA) (EC 4.2.1.150, 4.2.1.17, 4.2.1.55), encoded by g.25575.CDS.1811 or g.25575.CDS.1261 or g.25575.CDS.90 or g.25575.CDS.5819 or g.25575.CDS.5725 or g.25575.CDS.3936 or g.25575.CDS.343 or g.25575.CDS.3597 or g.25575.CDS.3340 or g.25575.CDS.1488 or g.25575.CDS.1670 or g.25575.CDS.5389 or g.25575.CDS.1524 or g.25575.CDS.1233 or g.25575.CDS.146 or g.25575.CDS.6024 or g.25575.CDS.2293 or g.25575.CDS.4259 or g.25575.CDS.803 or g.25575.CDS.1492 or g.25575.CDS.4035 or g.25575.CDS.4751 or g.25575.CDS.92 or g.25575.CDS.850 or g.25575.CDS.122 or g.25575.CDS.5943 or g.25575.CDS.1912 or g.25575.CDS.3398 or g.25575.CDS.4200 or g.25575.CDS.1938 or g.25575.CDS.426 or g.25575.CDS.1727 or g.25575.CDS.5737 or g.25575.CDS.1179 or g.25575.CDS.5115 or g.25575.CDS.3788 or g.25575.CDS.636.
- 3-Oxohexanoyl-CoA + proton + Nicotinamide adenine dinucleotide - reduced <=> (S)-3-Hydroxyhexanoyl-CoA + Nicotinamide adenine dinucleotide in the cytosol. 3-hydroxyacyl-CoA dehydrogenase (3-oxohexanoyl-CoA) (EC 1.1.1.211, 1.1.1.35), encoded by (g.25575.CDS.5132 and (g.25575.CDS.3488 or g.25575.CDS.1033 or g.25575.CDS.5132 or g.25575.CDS.4343 or g.25575.CDS.156)) or (g.25575.CDS.5132 or g.25575.CDS.4343 or g.25575.CDS.156 or g.25575.CDS.3488 or g.25575.CDS.1033).
- (S)-3-Hydroxyhexanoyl-CoA <=> Water + trans-Hex-2-enoyl-CoA in the cytosol. 3-hydroxyacyl-CoA dehydratase (3-hydroxyhexanoyl-CoA) (EC 4.2.1.17, 4.2.1.74), encoded by unknown gene.
- 3-Oxooctanoyl-CoA + proton + Nicotinamide adenine dinucleotide - reduced <=> (S)-3-Hydroxyoctanoyl-CoA + Nicotinamide adenine dinucleotide in the cytosol. 3-hydroxyacyl-CoA dehydrogenase (3-oxooctanoyl-CoA) (EC 1.1.1.211, 1.1.1.35), encoded by ((g.25575.CDS.5132 or g.25575.CDS.4343 or g.25575.CDS.156 or g.25575.CDS.3488 or g.25575.CDS.1033) and g.25575.CDS.5132) or (g.25575.CDS.4343 or g.25575.CDS.5132 or g.25575.CDS.156 or g.25575.CDS.3488 or g.25575.CDS.1033).
- (S)-3-Hydroxyoctanoyl-CoA <=> Water + trans-Oct-2-enoyl-CoA in the cytosol. 3-hydroxyacyl-CoA dehydratase (3-hydroxyoctanoyl-CoA) (EC 4.2.1.17, 4.2.1.74), encoded by g.25575.CDS.92 or g.25575.CDS.4751 or g.25575.CDS.803 or g.25575.CDS.1492 or g.25575.CDS.4035 or g.25575.CDS.4259 or g.25575.CDS.2293 or g.25575.CDS.6024 or g.25575.CDS.146 or g.25575.CDS.1233 or g.25575.CDS.5389 or g.25575.CDS.1524 or g.25575.CDS.1670 or g.25575.CDS.1488 or g.25575.CDS.3340 or g.25575.CDS.3597 or g.25575.CDS.343 or g.25575.CDS.3936 or g.25575.CDS.5725 or g.25575.CDS.5819 or g.25575.CDS.90 or g.25575.CDS.1261 or g.25575.CDS.1811 or g.25575.CDS.5115 or g.25575.CDS.3788 or g.25575.CDS.636 or g.25575.CDS.1179 or g.25575.CDS.5737 or g.25575.CDS.1727 or g.25575.CDS.426 or g.25575.CDS.1938 or g.25575.CDS.3398 or g.25575.CDS.4200 or g.25575.CDS.1912 or g.25575.CDS.5943 or g.25575.CDS.122 or g.25575.CDS.850.
- proton + Nicotinamide adenine dinucleotide - reduced + trans-Oct-2-enoyl-CoA => Nicotinamide adenine dinucleotide + Octanoyl-CoA (n-C8:0CoA) in the cytosol. acyl-CoA dehydrogenase (octanoyl-CoA), reversed, encoded by g.25575.CDS.4697 or g.25575.CDS.5124 or g.25575.CDS.1660 or g.25575.CDS.5252 or g.25575.CDS.3490 or g.25575.CDS.5438 or g.25575.CDS.1916 or g.25575.CDS.3397 or g.25575.CDS.1079.
- 3-Oxodecanoyl-CoA + proton + Nicotinamide adenine dinucleotide - reduced <=> (S)-3-Hydroxydecanoyl-CoA + Nicotinamide adenine dinucleotide in the cytosol. 3-hydroxyacyl-CoA dehydrogenase (3-oxodecanoyl-CoA) (EC 1.1.1.211, 1.1.1.35), encoded by (g.25575.CDS.5132 and (g.25575.CDS.4343 or g.25575.CDS.5132 or g.25575.CDS.156 or g.25575.CDS.3488 or g.25575.CDS.1033)) or (g.25575.CDS.3488 or g.25575.CDS.1033 or g.25575.CDS.5132 or g.25575.CDS.4343 or g.25575.CDS.156).
- (S)-3-Hydroxydecanoyl-CoA <=> trans-Dec-2-enoyl-CoA + Water in the cytosol. 3-hydroxyacyl-CoA dehydratase (3-hydroxydecanoyl-CoA) (EC 4.2.1.17, 4.2.1.74), encoded by g.25575.CDS.3936 or g.25575.CDS.5725 or g.25575.CDS.5819 or g.25575.CDS.90 or g.25575.CDS.1261 or g.25575.CDS.1811 or g.25575.CDS.1488 or g.25575.CDS.3340 or g.25575.CDS.3597 or g.25575.CDS.343 or g.25575.CDS.1233 or g.25575.CDS.1524 or g.25575.CDS.5389 or g.25575.CDS.1670 or g.25575.CDS.92 or g.25575.CDS.4751 or g.25575.CDS.803 or g.25575.CDS.1492 or g.25575.CDS.4035 or g.25575.CDS.2293 or g.25575.CDS.4259 or g.25575.CDS.6024 or g.25575.CDS.146 or g.25575.CDS.1912 or g.25575.CDS.5943 or g.25575.CDS.122 or g.25575.CDS.850 or g.25575.CDS.1938 or g.25575.CDS.4200 or g.25575.CDS.3398 or g.25575.CDS.3788 or g.25575.CDS.636 or g.25575.CDS.5115 or g.25575.CDS.1179 or g.25575.CDS.5737 or g.25575.CDS.1727 or g.25575.CDS.426.
- trans-Dec-2-enoyl-CoA + proton + Nicotinamide adenine dinucleotide - reduced => Decanoyl-CoA (n-C10:0CoA) + Nicotinamide adenine dinucleotide in the cytosol. acyl-CoA dehydrogenase (decanoyl-CoA), reversed, encoded by g.25575.CDS.5252 or g.25575.CDS.1660 or g.25575.CDS.4697 or g.25575.CDS.5124 or g.25575.CDS.1079 or g.25575.CDS.5438 or g.25575.CDS.1916 or g.25575.CDS.3397 or g.25575.CDS.3490.
- 3-Oxododecanoyl-CoA + proton + Nicotinamide adenine dinucleotide - reduced <=> (S)-3-Hydroxydodecanoyl-CoA + Nicotinamide adenine dinucleotide in the cytosol. 3-hydroxyacyl-CoA dehydrogenase (3-oxododecanoyl-CoA) (EC 1.1.1.211, 1.1.1.35), encoded by ((g.25575.CDS.3488 or g.25575.CDS.1033 or g.25575.CDS.5132 or g.25575.CDS.4343 or g.25575.CDS.156) and g.25575.CDS.5132) or (g.25575.CDS.1033 or g.25575.CDS.3488 or g.25575.CDS.156 or g.25575.CDS.5132 or g.25575.CDS.4343).
- (S)-3-Hydroxydodecanoyl-CoA <=> trans-Dodec-2-enoyl-CoA + Water in the cytosol. 3-hydroxyacyl-CoA dehydratase (3-hydroxydodecanoyl-CoA) (EC 4.2.1.17, 4.2.1.74), encoded by g.25575.CDS.3398 or g.25575.CDS.4200 or g.25575.CDS.1938 or g.25575.CDS.850 or g.25575.CDS.122 or g.25575.CDS.1912 or g.25575.CDS.5943 or g.25575.CDS.1727 or g.25575.CDS.426 or g.25575.CDS.1179 or g.25575.CDS.5737 or g.25575.CDS.3788 or g.25575.CDS.636 or g.25575.CDS.5115 or g.25575.CDS.3597 or g.25575.CDS.343 or g.25575.CDS.3340 or g.25575.CDS.1488 or g.25575.CDS.1811 or g.25575.CDS.1261 or g.25575.CDS.90 or g.25575.CDS.5725 or g.25575.CDS.5819 or g.25575.CDS.3936 or g.25575.CDS.2293 or g.25575.CDS.4259 or g.25575.CDS.6024 or g.25575.CDS.146 or g.25575.CDS.4751 or g.25575.CDS.4035 or g.25575.CDS.803 or g.25575.CDS.1492 or g.25575.CDS.92 or g.25575.CDS.1670 or g.25575.CDS.1233 or g.25575.CDS.5389 or g.25575.CDS.1524.
- trans-Dodec-2-enoyl-CoA + proton + Nicotinamide adenine dinucleotide - reduced => Dodecanoyl-CoA (n-C12:0CoA) + Nicotinamide adenine dinucleotide in the cytosol. acyl-CoA dehydrogenase (dodecanoyl-CoA), reversed, encoded by g.25575.CDS.5124 or g.25575.CDS.4697 or g.25575.CDS.1660 or g.25575.CDS.5252 or g.25575.CDS.3490 or g.25575.CDS.5438 or g.25575.CDS.3397 or g.25575.CDS.1916 or g.25575.CDS.1079.
- 3-Oxotetradecanoyl-CoA + proton + Nicotinamide adenine dinucleotide - reduced <=> (S)-3-Hydroxytetradecanoyl-CoA + Nicotinamide adenine dinucleotide in the cytosol. 3-hydroxyacyl-CoA dehydrogenase (3-oxotetradecanoyl-CoA) (EC 1.1.1.211, 1.1.1.35), encoded by ((g.25575.CDS.1033 or g.25575.CDS.3488 or g.25575.CDS.156 or g.25575.CDS.4343 or g.25575.CDS.5132) and g.25575.CDS.5132) or (g.25575.CDS.5132 or g.25575.CDS.4343 or g.25575.CDS.156 or g.25575.CDS.3488 or g.25575.CDS.1033).
- (S)-3-Hydroxytetradecanoyl-CoA <=> Water + trans-Tetradec-2-enoyl-CoA in the cytosol. 3-hydroxyacyl-CoA dehydratase (3-hydroxytetradecanoyl-CoA) (EC 4.2.1.17, 4.2.1.74), encoded by g.25575.CDS.1524 or g.25575.CDS.5389 or g.25575.CDS.1233 or g.25575.CDS.1670 or g.25575.CDS.92 or g.25575.CDS.1492 or g.25575.CDS.803 or g.25575.CDS.4035 or g.25575.CDS.4751 or g.25575.CDS.6024 or g.25575.CDS.146 or g.25575.CDS.2293 or g.25575.CDS.4259 or g.25575.CDS.3936 or g.25575.CDS.5819 or g.25575.CDS.5725 or g.25575.CDS.90 or g.25575.CDS.1811 or g.25575.CDS.1261 or g.25575.CDS.1488 or g.25575.CDS.3340 or g.25575.CDS.343 or g.25575.CDS.3597 or g.25575.CDS.636 or g.25575.CDS.3788 or g.25575.CDS.5115 or g.25575.CDS.5737 or g.25575.CDS.1179 or g.25575.CDS.426 or g.25575.CDS.1727 or g.25575.CDS.5943 or g.25575.CDS.1912 or g.25575.CDS.122 or g.25575.CDS.850 or g.25575.CDS.1938 or g.25575.CDS.4200 or g.25575.CDS.3398.
- proton + Nicotinamide adenine dinucleotide - reduced + trans-Tetradec-2-enoyl-CoA => Nicotinamide adenine dinucleotide + Tetradecanoyl-CoA (n-C14:0CoA) in the cytosol. acyl-CoA dehydrogenase (tetradecanoyl-CoA), reversed, encoded by g.25575.CDS.1079 or g.25575.CDS.5438 or g.25575.CDS.3397 or g.25575.CDS.1916 or g.25575.CDS.3490 or g.25575.CDS.5252 or g.25575.CDS.1660 or g.25575.CDS.4697 or g.25575.CDS.5124.
- 3-oxopalmitoyl-CoA(4-) + proton + Nicotinamide adenine dinucleotide - reduced <=> (S)-3-Hydroxyhexadecanoyl-CoA + Nicotinamide adenine dinucleotide in the cytosol. 3-hydroxyacyl-CoA dehydrogenase (3-oxohexadecanoyl-CoA) (EC 1.1.1.211, 1.1.1.35), encoded by ((g.25575.CDS.156 or g.25575.CDS.4343 or g.25575.CDS.5132 or g.25575.CDS.1033 or g.25575.CDS.3488) and g.25575.CDS.5132) or (g.25575.CDS.156 or g.25575.CDS.4343 or g.25575.CDS.5132 or g.25575.CDS.1033 or g.25575.CDS.3488).
- (S)-3-Hydroxyhexadecanoyl-CoA <=> Water + trans-Hexadec-2-enoyl-CoA in the cytosol. 3-hydroxyacyl-CoA dehydratase (3-hydroxyhexadecanoyl-CoA) (EC 4.2.1.17, 4.2.1.74), encoded by g.25575.CDS.850 or g.25575.CDS.122 or g.25575.CDS.1912 or g.25575.CDS.5943 or g.25575.CDS.3398 or g.25575.CDS.4200 or g.25575.CDS.1938 or g.25575.CDS.1727 or g.25575.CDS.426 or g.25575.CDS.1179 or g.25575.CDS.5737 or g.25575.CDS.3788 or g.25575.CDS.636 or g.25575.CDS.5115 or g.25575.CDS.1811 or g.25575.CDS.1261 or g.25575.CDS.90 or g.25575.CDS.5725 or g.25575.CDS.5819 or g.25575.CDS.3936 or g.25575.CDS.3597 or g.25575.CDS.343 or g.25575.CDS.3340 or g.25575.CDS.1488 or g.25575.CDS.1670 or g.25575.CDS.1233 or g.25575.CDS.1524 or g.25575.CDS.5389 or g.25575.CDS.4259 or g.25575.CDS.2293 or g.25575.CDS.146 or g.25575.CDS.6024 or g.25575.CDS.4751 or g.25575.CDS.803 or g.25575.CDS.1492 or g.25575.CDS.4035 or g.25575.CDS.92.
- proton + trans-Hexadec-2-enoyl-CoA + Nicotinamide adenine dinucleotide - reduced => Nicotinamide adenine dinucleotide + Palmitoyl-CoA (n-C16:0CoA) in the cytosol. acyl-CoA dehydrogenase (hexadecanoyl-CoA), irreversible, encoded by g.25575.CDS.1079 or g.25575.CDS.5438 or g.25575.CDS.3397 or g.25575.CDS.1916 or g.25575.CDS.3490 or g.25575.CDS.5252 or g.25575.CDS.1660 or g.25575.CDS.4697 or g.25575.CDS.5124.
- (3S)-3-Hydroxyadipyl-CoA + Nicotinamide adenine dinucleotide => proton + Nicotinamide adenine dinucleotide - reduced + 3-Oxoadipyl-CoA in the cytosol. 3-hydroxyadipyl-CoA dehydrogenase (NADH) (EC 1.1.1.157, 1.1.1.35), encoded by (g.25575.CDS.5132 and (g.25575.CDS.1033 or g.25575.CDS.3488 or g.25575.CDS.156 or g.25575.CDS.5132 or g.25575.CDS.4343)) or (g.25575.CDS.4343 or g.25575.CDS.5132 or g.25575.CDS.156 or g.25575.CDS.3488 or g.25575.CDS.1033).